Lysine metabolism in Burkholderia cenocepacia PC184
Subsystem of AGORA2 Burkholderia cenocepacia PC184, a genome-scale metabolic model of Burkholderia cenocepacia PC184, version 2.01. It holds 20 reactions and 27 genes.

1. Lysine biosynthesis AAA pathway 2/AcetylCoA to Lysine (ACCOALYS2)
   N2-Acetyl-L-aminoadipyl-delta-phosphate + NADPH => N2-Acetyl-L-aminoadipate semialdehyde + NADP+ + phosphate  (cytosol)
   Genes: BCPG_RS19085 or WP_012338485.1

2. Lysine biosynthesis AAA pathway 2/AcetylCoA to Lysine (ACCOALYS3)
   N2-Acetyl-L-aminoadipate semialdehyde + L-glutamate <=> N2-Acetyl-L-lysine + 2-Oxoglutarate  (cytosol)
   Genes: WP_023477026.1

3. 2-Aminoadipate Transaminase, Irreversible (AATAi), EC 2.6.1.39
   L-2-aminoadipate(1-) + 2-Oxoglutarate <=> 2-oxoadipate(2-) + L-glutamate  (cytosol)
   Genes: BCPG_RS12810

4. Acetyl-L,L-diaminopimelate aminotransferase (ACEDIPIT), EC 2.6.1.-
   2-Oxoglutarate + N6-Acetyl-LL-2,6-diaminoheptanedioate <=> N Acetyl L 2 amino 6 oxopimelate + L-glutamate  (cytosol)
   Genes: WP_023477026.1

5. N6-Acetyl-L-lysine:2-oxoglutarate aminotransferase (OGLUTRAT)
   2-Oxoglutarate + N6-Acetyl-L-lysine <=> 6-Acetamido-2-oxohexanoate + L-glutamate  (cytosol)
   Genes: WP_023477026.1

6. N6-(L-1,3-Dicarboxypropyl)-L-lysine:NAD+ oxidoreductase (SACCRPOR)
   H2O + NAD+ + L-saccharopinate(1-) <=> L-allysine + L-glutamate + H+ + NADH  (cytosol)
   Genes: WP_006480045.1 or WP_034175596.1 or WP_034174119.1

7. succinyldiaminopimelate transaminase (SDPTA), EC 2.6.1.17
   2-Oxoglutarate + N-Succinyl-LL-2,6-diaminoheptanedioate <=> L-glutamate + N-Succinyl-2-L-amino-6-oxoheptanedioate  (cytosol)
   Genes: WP_011549532.1

8. HMR 6975 (HMR_6975), EC 2.1.1.43
   S-Adenosyl-L-methionine + Peptidyl-L-lysine => Protein N6-Methyl-L-Lysine + S-Adenosyl-L-homocysteine  (cytosol)
   Genes: BCPG_RS03930

9. S-Adenosyl-L-Methionine:Cytochrome-C-L-Lysine N6-Methyltransferase (HMR_6976), EC 2.1.1.43
   Protein N6-Methyl-L-Lysine + S-Adenosyl-L-methionine => Protein N6,N6-dimethyl-L-lysine + S-Adenosyl-L-homocysteine  (cytosol)
   Genes: BCPG_RS03930

10. L-2-Amino-6-oxopimelate conversion to 2,3,4,5-Tetrahydrodipicolinate (spontaneous) (L2A6ODs)
   L-2-Amino-6-oxopimelate => H2O + H+ + 2,3,4,5-Tetrahydrodipicolinate  (cytosol)

11. 2,3,4,5-Tetrahydrodipicolinate:NAD+ oxidoreductase (THDPOR)
   NAD+ + 2,3,4,5-Tetrahydrodipicolinate <=> 2,3-Dihydrodipicolinate + H+ + NADH  (cytosol)
   Genes: WP_034175233.1

12. dihydrodipicolinate reductase (NADPH) (DHDPRy), EC 1.3.1.26
   2,3-Dihydrodipicolinate + H+ + NADPH => NADP+ + 2,3,4,5-Tetrahydrodipicolinate  (cytosol)
   Genes: WP_034175233.1

13. tetrahydrodipicolinate succinylase (THDPS), EC 2.3.1.117
   H2O + Succinyl-CoA + 2,3,4,5-Tetrahydrodipicolinate => CoA + N-Succinyl-2-L-amino-6-oxoheptanedioate  (cytosol)
   Genes: (BCPG_RS14470 or dapD) or (BCPG_RS14470 or dapD)

14. succinyl-diaminopimelate desuccinylase (SDPDS), EC 3.5.1.18
   H2O + N-Succinyl-LL-2,6-diaminoheptanedioate => LL-2,6-Diaminoheptanedioate + Succinate  (cytosol)
   Genes: BCPG_RS14460

15. diaminopimelate epimerase (DAPE), EC 5.1.1.7
   LL-2,6-Diaminoheptanedioate <=> meso-2,6-Diaminoheptanedioate  (cytosol)
   Genes: WP_034174344.1 or WP_034175088.1 or BCPG_RS24375 or BCPG_RS09050

16. diaminopimelate decarboxylase (DAPDC), EC 4.1.1.20
   meso-2,6-Diaminoheptanedioate + H+ => CO2 + L-lysine  (cytosol)
   Genes: BCPG_RS27420 or BCPG_RS29355 or WP_006480829.1 or BCPG_RS22590

17. lysine decarboxylase (LYSDC), EC 4.1.1.18
   H+ + L-lysine => 1,5-Diaminopentane + CO2  (cytosol)
   Genes: BCPG_RS12360 or WP_034174855.1 or BCPG_RS18770

18. L-lysine:oxygen 6-oxidoreductase (deaminating) (LYSOR)
   H2O + L-lysine + O2 => L-allysine + Hydrogen peroxide + Ammonium  (cytosol)
   Genes: WP_012336799.1

19. Lysine racemase (LYSR)
   L-lysine <=> D-lysine  (cytosol)
   Genes: BCPG_RS10090

20. D-2,6-Diaminohexanoic acid 5,6-aminomutase (DAHAM)
   D-lysine <=> 2,5-Diaminohexanoate  (cytosol)
   Genes: WP_006476656.1

Genes: BCPG_RS12810, BCPG_RS19085, WP_012338485.1, WP_023477026.1, WP_006476656.1, BCPG_RS27420, BCPG_RS29355, WP_006480829.1, BCPG_RS22590, WP_034174344.1, WP_034175088.1, BCPG_RS24375, BCPG_RS09050, WP_034175233.1, BCPG_RS03930, BCPG_RS12360, WP_034174855.1, BCPG_RS18770, WP_012336799.1, BCPG_RS10090, WP_006480045.1, WP_034175596.1, WP_034174119.1, BCPG_RS14460, WP_011549532.1, BCPG_RS14470, dapD